AGORA2 Streptococcus pneumoniae GA40410: Urea cycle
Organism: Streptococcus pneumoniae GA40410
4 reactions and 2 genes.

1. L-Glutamate 5-Semialdehyde Dehydratase (Spontaneous)
   L-Glutamate 5-semialdehyde → 1-Pyrroline-5-carboxylate + H2O + H+  (cytosol)
   Rhea 28237; KEGG R03314; MetaNetX MNXR99897

2. ornithine carbamoyltransferase, EC 2.1.3.3
   Carbamoyl phosphate + Ornithine ⇌ L-citrulline + H+ + phosphate  (cytosol)
   Genes: 760805.3.2084_21.peg
   MetaNetX MNXR51003

3. Ornithine Decarboxylase, EC 4.1.1.17
   H+ + Ornithine → CO2 + Putrescine  (cytosol)
   Rhea 22967; KEGG R00670; MetaNetX MNXR102209

4. Spermidine Synthase, EC 2.5.1.16
   S-Adenosylmethioninamine + Putrescine → 5-Methylthioadenosine + H+ + Spermidine  (cytosol)
   Genes: CN43_RS07650
   KEGG R01920; MetaNetX MNXR95860